One subsystem of bigg_iLJ478-sbml3 (dengxiao01/model_contorl), a genome-scale metabolic model of Thermotoga maritima MSB8: 4 reactions and 3 genes.
The model file names no subsystems; reactions are grouped by the subsystem or pathway that their identifiers have in BiGG, VMH, KEGG or MetaCyc, so a group may be only a fragment of its pathway.

- D-glucose 6-phosphate -> L-myo-Inositol 1-phosphate in the cytoplasm. mnxr101572c3, encoded by TM_1419.
- CTP + L-myo-Inositol 1-phosphate -> diphosphate + CDP-1L-myo-inositol in the cytoplasm. mnxr100829c3, encoded by TM_1418.
- L-myo-Inositol 1-phosphate + CDP-1L-myo-inositol -> CMP + Phospho-di-myo-inositol 1,1' phosphate in the cytoplasm. mnxr102433c3, encoded by TM_1418.
- Phospho-di-myo-inositol 1,1' phosphate + H2O -> Di-myo-inositol 1,1' phosphate + phosphate in the cytoplasm. mnxr100828c3, encoded by suhB;TM_1415.

Genes: suhB;TM_1415, TM_1418, TM_1419

Subsystem: Inositol Metabolism